# Cardiolipin Biosynthesis CL(16:0/18:2(9Z,11Z)/18:1(9Z)/18:2(9Z,12Z)) (SMP0280704)

Organism: Mus musculus
Category: Metabolite Pathway / Metabolic

## Summary
Cardiolipin (CL) is an important component of the inner mitochondrial membrane where it constitutes about 20% of the total lipid composition. It is essential for the optimal function of numerous enzymes that are involved in mitochondrial energy metabolism (Wikipedia). Cardiolipin biosynthesis occurs mainly in the mitochondria, but there also exists an alternative synthesis route for CDP-diacylglycerol that takes place in the endoplasmic reticulum. This second route may supplement this pathway. All membrane-localized enzymes are coloured dark green in the image. First, dihydroxyacetone phosphate (or glycerone phosphate) from glycolysis is used by the cytosolic enzyme glycerol-3-phosphate dehydrogenase [NAD(+)] to synthesize sn-glycerol 3-phosphate. Second, the mitochondrial outer membrane enzyme glycerol-3-phosphate acyltransferase esterifies an acyl-group to the sn-1 position of sn-glycerol 3-phosphate to form 1-acyl-sn-glycerol 3-phosphate (lysophosphatidic acid or LPA). Third, the enzyme 1-acyl-sn-glycerol-3-phosphate acyltransferase converts LPA into phosphatidic acid (PA or 1,2-diacyl-sn-glycerol 3-phosphate) by esterifying an acyl-group to the sn-2 position of the glycerol backbone. PA is then transferred to the inner mitochondrial membrane to continue cardiolipin synthesis. Fourth, magnesium-dependent phosphatidate cytidylyltransferase catalyzes the conversion of PA into CDP-diacylglycerol. Fifth, CDP-diacylglycerol--glycerol-3-phosphate 3-phosphatidyltransferase synthesizes phosphatidylglycerophosphate (PGP). Sixth, phosphatidylglycerophosphatase and protein-tyrosine phosphatase dephosphorylates PGP to form phosphatidylglycerol (PG). Last, cardiolipin synthase catalyzes the synthesis of cardiolipin by transferring a phosphatidyl group from a second CDP-diacylglycerol to PG. It requires a divalent metal cation cofactor.

## References
PMID 3027100, PMID 3755721, PMID 3015943, PMID 1721057, PMID 16682971, PMID 16141072